Fatty acid biosynthesis in Lactiplantibacillus plantarum WCFS1
Subsystem of MD3 (SystemsBioinformatics/pub-data), a genome-scale metabolic model of Lactiplantibacillus plantarum WCFS1. It holds 21 reactions and 3 genes.

reaction | equation | compartment | EC | gene rule | PMID
3-oxoacyl-[acyl-carrier-protein] reductase (n-C14:0) | 3-Oxotetradecanoyl-[acyl-carrier protein] + H+ + NADPH → (R)-3-Hydroxytetradecanoyl-[acyl-carrier protein] + NADP+ | cytosol | 1.1.1.100, 2.3.1.-, 2.3.1.85, 2.3.1.86 | lp_2089 | -
3-oxoacyl-[acyl-carrier-protein] reductase (n-C14:1) | 3-oxo-cis-myristol-7-eoyl-[acyl-carrier protein] + H+ + NADPH → (R)-3-hydroxy-cis-myristol-7-eoyl-[acyl-carrier protein] + NADP+ | cytosol | 1.1.1.100 | lp_2089 | -
3-oxoacyl-[acyl-carrier-protein] reductase (n-C18:0) | 3-Oxooctadecanoyl-[acyl-carrier protein] + H+ + NADPH → (R)-3-Hydroxyoctadecanoyl-[acyl-carrier protein] + NADP+ | cytosol | 1.1.1.100 | lp_2089 | -
3-oxoacyl-[acyl-carrier-protein] reductase (n-C4:0) | Acetoacetyl-ACP + H+ + NADPH ⇌ (3R)-3-Hydroxyacyl-[acyl-carrier protein] + NADP+ | cytosol | 1.1.1.100 | lp_2089 | -
Glycerol-3-phosphate acyltransferase (C18 3) | Glycerol 3-phosphate + OctadecatetraenoilACP → 1-octadec-6-9-12-15-tetraenoyl-sn-glycerol 3-phosphate + Acyl carrier protein | cytosol | - | lp_1842 | -
Glycerol-3-phosphate acyltransferase (C18 4) | Glycerol 3-phosphate + G-linolenoilACP → 1-octadec-6-9-12trienoyl-sn-glycerol 3-phosphate + Acyl carrier protein | cytosol | - | lp_1842 | -
Glycerol-3-phosphate acyltransferase (C18:1) | Glycerol 3-phosphate + Cis-octadec-11-enoyl-[acyl-carrier protein] (n-C18:1) → 1-octadec-11-enoyl-sn-glycerol 3-phosphate + Acyl carrier protein | cytosol | 2.3.1.15 | lp_1629 | -
Glycerol-3-phosphate acyltransferase (C16:1) | Glycerol 3-phosphate + Cis-hexadec-9-enoyl-[acyl-carrier protein] (n-C16:1) → 1-hexadec-9-enoyl-sn-glycerol 3-phosphate + Acyl carrier protein | cytosol | 2.3.1.15 | lp_1842 | -
Glycerol-3-phosphate acyltransferase (C16:0) | Glycerol 3-phosphate + Palmitoyl-ACP (n-C16:0ACP) → 1-hexadecanoyl-sn-glycerol 3-phosphate + Acyl carrier protein | cytosol | 2.3.1.15 | lp_1842 | -
3-oxoacyl-[acyl-carrier-protein] reductase (n-C12:0) | 3-Oxododecanoyl-[acyl-carrier protein] + H+ + NADPH ⇌ (R)-3-Hydroxydodecanoyl-[acyl-carrier protein] + NADP+ | cytosol | 1.1.1.100, 2.3.1.-, 2.3.1.85, 2.3.1.86 | lp_2089 | -
3-oxoacyl-[acyl-carrier-protein] reductase (n-C12:1) | 3-oxo-cis-dodec-5-enoyl-[acyl-carrier protein] + H+ + NADPH → (R)-3-hydroxy-cis-dodec-5-enoyl-[acyl-carrier protein] + NADP+ | cytosol | 1.1.1.100 | lp_2089 | -
3-oxoacyl-[acyl-carrier-protein] reductase (n-C16:0) | 3-Oxohexadecanoyl-[acyl-carrier protein] + H+ + NADPH ⇌ R-3-hydroxypalmitoyl-[acyl-carrier protein] + NADP+ | cytosol | 1.1.1.100, 2.3.1.-, 2.3.1.85, 2.3.1.86 | lp_2089 | -
3-oxoacyl-[acyl-carrier-protein] reductase (n-C16:1) | 3-oxo-cis-palm-9-eoyl-[acyl-carrier protein] + H+ + NADPH → (R)-3-hydroxy-cis-palm-9-eoyl-[acyl-carrier protein] + NADP+ | cytosol | 1.1.1.100 | lp_2089 | -
Glycerol-3-phosphate acyltransferase (C18 2) | Glycerol 3-phosphate + Linoleoyl-ACP (n-C18 2ACP) → 1-octadec-9-12-dienoyl-sn-glycerol 3-phosphate + Acyl carrier protein | cytosol | - | lp_1842 | -
Glycerol-3-phosphate acyltransferase (C18 1) | Glycerol 3-phosphate + Cis-octadec-9-enoyl-[acyl-carrier protein] (n-C18 1) → 1-octadec-9-enoyl-sn-glycerol 3-phosphate + Acyl carrier protein | cytosol | - | lp_1842 | -
Glycerol-3-phosphate acyltransferase (C18 3) | Glycerol 3-phosphate + A-lineloyl-ACP (n-C18 3ACP) → 1-octadec-9-12-15-trienoyl-sn-glycerol 3-phosphate + Acyl carrier protein | cytosol | - | lp_1842 | -
3-oxoacyl-[acyl-carrier-protein] reductase (n-C8:0) | 3-Oxooctanoyl-[acyl-carrier protein] + H+ + NADPH ⇌ (R)-3-Hydroxyoctanoyl-[acyl-carrier protein] + NADP+ | cytosol | 1.1.1.100, 2.3.1.-, 2.3.1.85, 2.3.1.86 | lp_2089 | -
3-oxoacyl-[acyl-carrier-protein] reductase (n-C18:1) | 3-oxo-cis-vacc-11-enoyl-[acyl-carrier protein] + H+ + NADPH → (R)-3-hydroxy-cis-vacc-11-enoyl-[acyl-carrier protein] + NADP+ | cytosol | 1.1.1.100 | lp_2089 | -
3-oxoacyl-[acyl-carrier-protein] reductase (n-C10:0) | 3-Oxodecanoyl-[acyl-carrier protein] + H+ + NADPH ⇌ (R)-3-Hydroxydecanoyl-[acyl-carrier protein] + NADP+ | cytosol | 1.1.1.100, 2.3.1.-, 2.3.1.85, 2.3.1.86 | lp_2089 | -
3-oxoacyl-[acyl-carrier-protein] reductase (n-C6:0) | 3-Oxohexanoyl-[acyl-carrier protein] + H+ + NADPH ⇌ (R)-3-Hydroxyhexanoyl-[acyl-carrier protein] + NADP+ | cytosol | 1.1.1.100, 2.3.1.-, 2.3.1.85, 2.3.1.86 | lp_2089 | -
Glycerol-3-phosphate acyltransferase (C18:0) | Glycerol 3-phosphate + Octadecanoyl-ACP (n-C18:0ACP) → 1-octadecanoyl-sn-glycerol 3-phosphate + Acyl carrier protein | cytosol | 2.3.1.15 | lp_1842 | -

Genes: lp_2089, lp_1842, lp_1629